One subsystem of blankName (saracardoso/Metabolic_Models), a genome-scale metabolic model of Homo sapiens: 118 reactions and 159 genes.

1. MAR03965, EC 3.6.1.23
   dUDP + H2O => dUMP + H+ + Pi  (cytosol)
   Genes: DUT

2. MAR03968, EC 2.7.4.9
   ADP + dUDP <=> ATP + dUMP  (cytosol)
   Genes: DTYMK

3. MAR03966, EC 3.6.1.19
   ATP + H2O => AMP + H+ + PPi  (mitochondria)
   Genes: ITPA

4. MAR03967, EC 2.7.4.14
   CDP + GDP <=> CMP + GTP  (cytosol)
   Genes: CMPK1

5. MAR03999, EC 3.6.1.5
   ADP + H2O => AMP + H+ + Pi  (extracellular)
   Genes: ENTPD1 or ENTPD3 or ENTPD8
   Evidence: PMID 11278936 Closed in the default model.

6. MAR04024, EC 2.7.4.14, 2.7.4.25
   ADP + CDP <=> ATP + CMP  (cytosol)
   Genes: CMPK1
   Evidence: PMID 10462544, 11912132, 132087, 7581800, 8867780

7. MAR04026, EC 2.7.4.14
   ADP + CDP <=> ATP + CMP  (mitochondria)
   Genes: CMPK2
   Evidence: PMID 10462544, 11912132, 132087, 7581800, 8867780

8. MAR04054, EC 2.7.1.21
   ATP + thymidine => ADP + dTMP + H+  (cytosol)
   Genes: TK1
   Evidence: PMID 1063125, 14519855, 3457791

9. MAR04061, EC 3.6.1.39, 3.6.1.5
   H2O + UTP => H+ + Pi + UDP  (extracellular)
   Genes: ENTPD1 or ENTPD3 or ENTPD8
   Evidence: PMID 15652174, 16752921, 17095758

10. MAR04083
   adenosine + ATP => ADP + AMP + H+  (mitochondria)
   Genes: ADK or DCK

11. MAR04136, EC 3.6.5.1, 3.6.5.2, 3.6.5.3, 3.6.5.4, 3.6.5.5, 3.6.5.6
   GTP + H2O => GDP + H+ + Pi  (extracellular)
   Genes: ENTPD2 or DNM2 or DNM1L or EEF1A2 or DNM1 or ENTPD1 or EFL1 or EEF1A1 or GFM2 or EEF2 or ENTPD3 or GFM1 or CANT1 or TUFM or ENTPD5 or ENTPD8 or ENTPD4 or ENTPD6 or DNM3
   Evidence: PMID 15652174, 16752921, 17095758

12. MAR04180, EC 2.7.1.48
   ATP + cytidine => ADP + CMP + H+  (cytosol)
   Genes: UCK1 or UCK2 or UCKL1
   Evidence: PMID 132087, 64250 Closed in the default model.

13. MAR04185, EC 2.7.7.4
   ATP + H+ + sulfate => adenylyl sulfate + PPi  (cytosol)
   Genes: PAPSS1 or PAPSS2
   Evidence: PMID 10679223 Closed in the default model.

14. MAR04186, EC 2.7.1.25
   adenylyl sulfate + ATP => ADP + H+ + PAPS  (cytosol)
   Genes: PAPSS1 or PAPSS2
   Evidence: PMID 10679223, 11931637 Closed in the default model.

15. MAR04342, EC 3.6.1.5, 3.6.1.6
   H2O + IDP => H+ + IMP + Pi  (extracellular)
   Genes: ENTPD2 or ENTPD1 or ENTPD3 or CANT1 or ENTPD5 or ENTPD8 or ENTPD4 or ENTPD6
   Evidence: PMID 15652174, 16752921, 17095758 Closed in the default model.

16. MAR04344, EC 1.3.1.1
   5,6-Dihydrouracil + NAD+ <=> H+ + NADH + uracil  (cytosol)
   Evidence: PMID 1260500

17. MAR04680, EC 2.4.2.3
   2-deoxy-D-ribose-1-phosphate + uracil <=> deoxyuridine + Pi  (cytosol)
   Genes: UPP2 or UPP1
   Evidence: PMID 14038100, 14156740, 6198074, 7838140

18. MAR04641, EC 2.7.1.21
   ATP + deoxyuridine => ADP + dUMP + H+  (cytosol)
   Genes: TK1
   Evidence: PMID 1063125, 16630572, 3457791

19. MAR04483, EC 2.7.1.21
   ATP + thymidine => ADP + dTMP + H+  (mitochondria)
   Genes: TK2
   Evidence: PMID 1063125, 14519855, 3457791 Closed in the default model.

20. MAR04516, EC 3.6.1.12
   dCDP + H2O => dCMP + H+ + Pi  (cytosol)
   Genes: DCTPP1
   Evidence: PMID 6121703 Closed in the default model.

21. MAR04507, EC 3.5.4.12
   dCMP + H2O => dUMP + NH3  (cytosol)
   Genes: DCTD
   Evidence: PMID 8448179 Closed in the default model.

22. MAR08450, EC 2.7.4.14
   dCDP + dGDP <=> dCMP + dGTP  (cytosol)
   Genes: CMPK1

23. MAR08452, EC 2.7.4.14
   2 dCDP <=> dCMP + dCTP  (cytosol)
   Genes: CMPK1

24. MAR08454, EC 2.7.4.14
   dADP + dCDP <=> dATP + dCMP  (cytosol)
   Genes: CMPK1

25. MAR07160, EC 2.7.7.7
   0.3 dATP + 0.2 dCTP + 0.2 dGTP + 0.3 dTTP => DNA + PPi  (cytosol)
   Genes: (POLE4 and POLE3) or (POLD1 and POLD3 and POLD2 and POLD4) or (POLA2 and POLA1) or (POLA2 and POLD1 and POLD3 and POLE2 and POLA1 and POLD2 and POLE4 and POLE3 and POLD4 and POLE) or REV3L or POLQ or POLB or POLI or RFC5 or TENT4A or POLK or POLM or POLN or MYBBP1A or POLG or POLL or POLH or POLG2

26. MAR07163, EC 3.1.11.2
   DNA + H2O => 0.3 dAMP + 0.2 dCMP + 0.2 dGMP + 0.3 dTMP + H+  (cytosol)
   Genes: (RAD1 and RAD9A) or ATRIP or TREX2 or TREX1 Closed in the default model.

27. MAR08456, EC 2.7.4.14
   dCDP + UDP <=> dCMP + UTP  (cytosol)
   Genes: CMPK1

28. MAR08463, EC 2.7.4.14
   CDP + dCDP <=> CTP + dCMP  (cytosol)
   Genes: CMPK1

29. MAR07161, EC 2.7.7.6, 2.7.7.19, 2.7.7.52
   0.18 ATP + 0.3 CTP + 0.34 GTP + 0.18 UTP => PPi + RNA  (cytosol)
   Genes: (POLR3G or POLR3GL) and (PAPOLA or PAPOLG or TENT2 or PAPOLB) and (TUT7 or TUT4 or TUT1) and POLR2J and POLR3B and POLR2B and POLR3E and POLR1H and POLR1A and POLR2E and POLRMT and POLR2F and POLR3H and POLR2C and POLR2I and MTPAP and POLR1B and POLR3F and POLR1E and POLR2D and POLR2K and POLR3A and POLR3K and POLR2H and POLR2G and POLR3D and POLR1C and POLR2L and POLR2A and POLR3C and POLR1D Closed in the default model.

30. MAR07164, EC 3.1.11.2
   H2O + RNA => 0.18 AMP + 0.3 CMP + 0.34 GMP + H+ + 0.18 UMP  (cytosol)
   Genes: (RAD1 and RAD9A) or ATRIP or TREX2 or TREX1 Closed in the default model.

31. MAR07863, EC 2.7.4.14
   CDP + UDP <=> CTP + UMP  (cytosol)
   Genes: CMPK1

32. MAR08465, EC 2.7.4.14
   2 CDP <=> CMP + CTP  (cytosol)
   Genes: CMPK1

33. MAR07865, EC 2.7.4.14
   2 UDP <=> UMP + UTP  (cytosol)
   Genes: CMPK1

34. MAR07867, EC 2.7.4.14
   GDP + UDP <=> GTP + UMP  (cytosol)
   Genes: CMPK1

35. MAR07869, EC 2.7.4.14
   dADP + UDP <=> dATP + UMP  (cytosol)
   Genes: CMPK1

36. MAR08469, EC 2.7.4.14
   CDP + dADP <=> CMP + dATP  (cytosol)
   Genes: CMPK1

37. MAR07871, EC 2.7.4.14
   dCDP + UDP <=> dCTP + UMP  (cytosol)
   Genes: CMPK1

38. MAR08471, EC 2.7.4.14
   CDP + dCDP <=> CMP + dCTP  (cytosol)
   Genes: CMPK1

39. MAR07873, EC 2.7.4.14
   dGDP + UDP <=> dGTP + UMP  (cytosol)
   Genes: CMPK1

40. MAR08448, EC 2.7.4.14
   CDP + dGDP <=> CMP + dGTP  (cytosol)
   Genes: CMPK1

41. MAR08467, EC 2.7.4.14
   CDP + UDP <=> CMP + UTP  (cytosol)
   Genes: CMPK1

42. MAR04601, EC 2.7.1.113
   ATP + deoxyguanosine => ADP + dGMP + H+  (mitochondria)
   Genes: DGUOK
   Evidence: PMID 15748706

43. MAR08481
   dADP + dGDP <=> dATP + dGMP  (mitochondria)

44. MAR04633, EC 2.7.1.76
   ATP + deoxyadenosine => ADP + dAMP + H+  (cytosol)
   Genes: ADA
   Evidence: PMID 11812127, 202960

45. MAR04806, EC 2.1.2.2
   10-formyl-THF + GAR => H+ + N-formyl-GAR + THF  (cytosol)
   Genes: GART
   Evidence: PMID 11381136, 4084560, 9265631

46. MAR05394, EC 3.5.4.15
   guanosine + H2O => NH3 + xanthosine  (cytosol)
   Evidence: PMID 10348987, 14725335 Closed in the default model.

47. MAR07162, EC 2.7.7.8
   0.18 ADP + 0.3 CDP + 0.34 GDP + 0.18 UDP => Pi + RNA  (cytosol)
   Genes: (POLR3G or POLR3GL) and (PAPOLA or PAPOLG or TENT2 or PAPOLB) and (TUT7 or TUT4 or TUT1) and POLR2J and POLR3B and POLR2B and POLR3E and POLR1H and POLR1A and POLR2E and POLRMT and POLR2F and POLR3H and POLR2C and POLR2I and MTPAP and POLR1B and POLR3F and POLR1E and POLR2D and POLR2K and POLR3A and POLR3K and POLR2H and POLR2G and POLR3D and POLR1C and POLR2L and POLR2A and POLR3C and POLR1D

48. MAR07713, EC 3.1.3.5
   AMP + H2O => adenosine + Pi  (lysosome)
   Genes: NT5C2 or NT5C1A or NT5C3A or NT5C or NT5E or NT5C3B or NT5C1B or NT5M or NT5C1B-RDH14 Closed in the default model.

49. MAR07716, EC 3.1.3.5
   H2O + UMP => Pi + uridine  (lysosome)
   Genes: NT5C2 or NT5C1A or NT5C3A or NT5C or NT5E or NT5C3B or NT5C1B or NT5M or NT5C1B-RDH14 Closed in the default model.

50. MAR07721, EC 3.1.3.5
   CMP + H2O => cytidine + Pi  (lysosome)
   Genes: NT5C2 or NT5C1A or NT5C3A or NT5C or NT5E or NT5C3B or NT5C1B or NT5M or NT5C1B-RDH14 Closed in the default model.

51. MAR07725, EC 3.1.3.-
   dTMP + H2O => Pi + thymidine  (lysosome)
   Genes: NT5C2 or NT5C1A or NT5C3A or NT5C or NT5E or NT5C3B or NT5C1B or NT5M or NT5C1B-RDH14 Closed in the default model.

52. MAR07728, EC 3.1.3.5
   GMP + H2O => guanosine + Pi  (lysosome)
   Genes: NT5C2 or NT5C1A or NT5C3A or NT5C or NT5E or NT5C3B or NT5C1B or NT5M or NT5C1B-RDH14 Closed in the default model.

53. MAR07800, EC 2.7.4.3
   ADP + GDP <=> AMP + GTP  (cytosol)
   Genes: AK5

54. MAR07801, EC 2.7.4.10
   ADP + GDP <=> AMP + GTP  (mitochondria)
   Genes: AK3

55. MAR07802, EC 2.7.4.3
   2 dADP => dAMP + dATP  (cytosol)
   Genes: AK5 Closed in the default model.

56. MAR07866, EC 2.7.4.14
   2 UDP <=> UMP + UTP  (nucleus)
   Genes: CMPK1

57. MAR07864, EC 2.7.4.14
   CDP + UDP <=> CTP + UMP  (nucleus)
   Genes: CMPK1

58. MAR07885, EC 2.7.4.6
   ADP + CTP => ATP + CDP  (nucleus)
   Genes: NME1-NME2 or NME1 or NME2 Closed in the default model.

59. MAR08449, EC 2.7.4.14
   CDP + dGDP <=> CMP + dGTP  (nucleus)
   Genes: CMPK1

60. MAR07874, EC 2.7.4.14
   dGDP + UDP <=> dGTP + UMP  (nucleus)
   Genes: CMPK1

61. MAR07888, EC 2.7.4.6
   ADP + dGTP => ATP + dGDP  (nucleus)
   Genes: NME1-NME2 or NME1 or NME2 Closed in the default model.

62. MAR08451, EC 2.7.4.14
   dCDP + dGDP <=> dCMP + dGTP  (nucleus)
   Genes: CMPK1

63. MAR08453, EC 2.7.4.14
   2 dCDP <=> dCMP + dCTP  (nucleus)
   Genes: CMPK1

64. MAR08455, EC 2.7.4.14
   dADP + dCDP <=> dATP + dCMP  (nucleus)
   Genes: CMPK1

65. MAR07870, EC 2.7.4.14
   dADP + UDP <=> dATP + UMP  (nucleus)
   Genes: CMPK1

66. MAR07892, EC 2.7.4.6
   ADP + dATP => ATP + dADP  (nucleus)
   Genes: NME1-NME2 or NME1 or NME2 Closed in the default model.

67. MAR08470, EC 2.7.4.14
   CDP + dADP <=> CMP + dATP  (nucleus)
   Genes: CMPK1

68. MAR07868, EC 2.7.4.14
   GDP + UDP <=> GTP + UMP  (nucleus)
   Genes: CMPK1

69. MAR07872, EC 2.7.4.14
   dCDP + UDP <=> dCTP + UMP  (nucleus)
   Genes: CMPK1

70. MAR07891, EC 2.7.4.6
   ADP + dCTP => ATP + dCDP  (nucleus)
   Genes: NME1-NME2 or NME1 or NME2 Closed in the default model.

71. MAR08457, EC 2.7.4.14
   dCDP + UDP <=> dCMP + UTP  (nucleus)
   Genes: CMPK1

72. MAR08459, EC 2.7.4.14
   ADP + dCDP <=> ATP + dCMP  (nucleus)
   Genes: CMPK1

73. MAR08460, EC 2.7.4.14
   CDP + dCDP <=> CTP + dCMP  (nucleus)
   Genes: CMPK1

74. MAR08466, EC 2.7.4.14
   2 CDP <=> CMP + CTP  (nucleus)
   Genes: CMPK1

75. MAR08462, EC 2.7.4.14
   dCDP + GDP <=> dCMP + GTP  (nucleus)
   Genes: CMPK1

76. MAR08478, EC 2.7.1.74
   ADP + dCMP + H+ <=> ATP + deoxycytidine  (nucleus)
   Genes: DCK

77. MAR08480, EC 3.5.4.5
   deoxycytidine + H2O => deoxyuridine + NH3  (nucleus)
   Genes: AICDA Closed in the default model.

78. MAR08479, EC 2.7.1.74
   dCMP + H+ + UDP => deoxycytidine + UTP  (nucleus)
   Genes: DCK Closed in the default model.

79. MAR07884, EC 2.7.4.6
   ADP + UTP => ATP + UDP  (nucleus)
   Genes: NME1-NME2 or NME1 or NME2 Closed in the default model.

80. MAR08468, EC 2.7.4.14
   CDP + UDP <=> CMP + UTP  (nucleus)
   Genes: CMPK1

81. MAR08472, EC 2.7.4.14
   CDP + dCDP <=> CMP + dCTP  (nucleus)
   Genes: CMPK1

82. MAR07876, EC 2.7.4.14
   ADP + UDP <=> ATP + UMP  (nucleus)
   Genes: CMPK1

83. MAR08458, EC 2.7.4.14
   ADP + CDP <=> ATP + CMP  (nucleus)
   Genes: CMPK1

84. MAR08464, EC 2.7.4.14
   CDP + GDP <=> CMP + GTP  (nucleus)
   Genes: CMPK1

85. MAR07875, EC 2.7.4.14
   ADP + UDP => ATP + UMP  (mitochondria)
   Genes: CMPK2 Closed in the default model.

86. MAR07717
   H2O + UMP => Pi + uridine  (mitochondria)
   Genes: NT5C2 or NT5C1A or NT5C3A or NT5C or NT5E or NT5C3B or NT5C1B or NT5M or NT5C1B-RDH14 Closed in the default model.

87. MAR07878, EC 2.7.4.6
   ADP + dITP => ATP + dIDP  (cytosol)
   Genes: NME1-NME2 or NME3 or NME4 or NME5 or NME7 or NME6 or NME1 or NME2 Closed in the default model.

88. MAR07879, EC 3.6.1.19
   dITP + H2O => dIMP + H+ + PPi  (cytosol)
   Genes: ITPA

89. MAR07880, EC 3.1.3.-
   dIMP + H2O => deoxyinosine + Pi  (cytosol)
   Genes: NT5C

90. MAR07881, EC 2.7.4.6
   ADP + dITP => ATP + dIDP  (nucleus)
   Genes: NME1-NME2 or NME1 or NME2 Closed in the default model.

91. MAR07882, EC 2.7.4.6
   ADP + GTP => ATP + GDP  (nucleus)
   Genes: NME1-NME2 or NME1 or NME2 Closed in the default model.

92. MAR07883, EC 2.7.4.6
   ADP + UTP => ATP + UDP  (mitochondria)
   Genes: NME1-NME2 or NME3 or NME4 or NME5 or NME7 or AK9 or NME6 or NME1 or NME2 Closed in the default model.

93. MAR07886, EC 2.7.4.6
   ADP + dTTP <=> ATP + dTDP  (mitochondria)
   Genes: NME1-NME2 or NME3 or NME4 or NME5 or NME7 or AK9 or NME6 or NME1 or NME2

94. MAR07887, EC 2.7.4.6
   ADP + dTTP => ATP + dTDP  (nucleus)
   Genes: NME1-NME2 or NME1 or NME2 Closed in the default model.

95. MAR07889, EC 2.7.4.6
   ADP + dUTP <=> ATP + dUDP  (nucleus)
   Genes: NME1-NME2 or NME1 or NME2

96. MAR07890, EC 2.7.4.6
   ADP + dCTP <=> ATP + dCDP  (mitochondria)
   Genes: NME1-NME2 or NME3 or NME4 or NME5 or NME7 or AK9 or NME6 or NME1 or NME2

97. MAR07893, EC 2.7.4.6
   ADP + ITP => ATP + IDP  (nucleus)
   Genes: NME1-NME2 or NME1 or NME2 Closed in the default model.

98. MAR08083, EC 3.1.4.35
   cGMP + H2O => GMP + H+  (nucleus)
   Genes: PDE4A or PDE8A or PDE6C or PDE4C or PDE10A or PDE8B or PDE4D or PDE1A or PDE1B or PDE11A or PDE6A or PDE6B or IL18BP or PDE5A or PDE6H or PDE3B or PDE1C or PDE6D or PDE9A or PDE7B or PDE3A or PDE4B or PDE6G or PDE2A or PDE7A Closed in the default model.

99. MAR08085, EC 3.1.4.17
   cGMP + H2O => GMP + H+  (Golgi apparatus)
   Genes: PDE4A or PDE8A or PDE6C or PDE4C or PDE10A or PDE8B or PDE4D or PDE1A or PDE1B or PDE11A or PDE6A or PDE6B or IL18BP or PDE5A or PDE6H or PDE3B or PDE1C or PDE6D or PDE9A or PDE7B or PDE3A or PDE4B or PDE6G or PDE2A or PDE7A Closed in the default model.

100. MAR08087, EC 3.1.4.17
   cAMP + H2O => AMP + H+  (Golgi apparatus)
   Genes: PDE4A or PDE8A or PDE6C or PDE4C or PDE10A or PDE8B or PDE4D or PDE1A or PDE1B or PDE11A or PDE6A or PDE6B or IL18BP or PDE5A or PDE6H or PDE3B or PDE1C or PDE6D or PDE9A or PDE7B or PDE3A or PDE4B or PDE6G or PDE2A or PDE7A Closed in the default model.

101. MAR08443, EC 3.6.1.13
   ADP-glucose + H2O => AMP + glucose-1-phosphate + 2 H+  (cytosol)
   Genes: NUDT5 or ADPRM or NUDT9 Closed in the default model.

102. MAR08444, EC 3.6.1.13
   ADP-mannose + H2O => AMP + 2 H+ + mannose-1-phosphate  (cytosol)
   Genes: NUDT5 or ADPRM or NUDT9 Closed in the default model.

103. MAR08445
   ATP + cytidine => ADP + CMP + H+  (mitochondria)
   Genes: UCK1 or UCK2 or UCKL1 Closed in the default model.

104. MAR08446, EC 3.5.4.5
   cytidine + H2O => NH3 + uridine  (nucleus)
   Genes: AICDA Closed in the default model.

105. MAR08461, EC 2.7.4.3
   dCDP + GDP => dCMP + GTP  (cytosol)
   Genes: AK5 Closed in the default model.

106. MAR08473, EC 3.5.4.4
   deoxyadenosine + H2O => deoxyinosine + NH3  (extracellular)
   Genes: ADA

107. MAR08474, EC 3.6.1.5, 3.6.1.6, 3.6.1.42
   ATP + 2 H2O => AMP + 2 H+ + 2 Pi  (extracellular)
   Genes: ENTPD2 or ENTPD1 or ENTPD3 or CANT1 or ENTPD5 or ENTPD8 or ENTPD4 or ENTPD6 Closed in the default model.

108. MAR08477
   ADP + dCMP + H+ => ATP + deoxycytidine  (mitochondria)
   Genes: DCK Closed in the default model.

109. MAR08482, EC 1.8.1.9
   H+ + NADPH + oxidized thioredoxin => NADP+ + thioredoxin  (mitochondria)
   Genes: TXNRD2 or TXNRD3 or TXNRD1 Closed in the default model.

110. MAR08483, EC 3.6.1.23
   dUTP + H2O => dUMP + H+ + PPi  (nucleus)
   Genes: DUT

111. MAR08485, EC 3.6.1.6
   H2O + UDP => H+ + Pi + UMP  (Golgi apparatus)
   Genes: CANT1 or ENTPD4 or ENTPD6

112. MAR08486, EC 2.4.2.1
   adenosine + Pi <=> adenine + ribose-1-phosphate  (cytosol)
   Genes: PNP

113. MAR08487, EC 3.1.3.5
   H2O + UMP => Pi + uridine  (extracellular)
   Genes: NT5C3A or NT5E Closed in the default model.

114. MAR08488, EC 3.6.1.19
   H2O + XTP => H+ + PPi + xanthosine-5-phosphate  (cytosol)
   Genes: ITPA

115. MAR08489, EC 3.6.1.19
   H2O + ITP => H+ + IMP + PPi  (cytosol)
   Genes: ITPA

116. MAR04640, EC 2.7.4.4, 2.7.4.9
   ATP + dUMP => ADP + dUDP  (mitochondria)
   Genes: DTYMK
   Evidence: PMID 13363863, 13363863 Closed in the default model.

117. MAR06625, EC 2.7.1.21
   ATP + deoxyuridine => ADP + dUMP + H+  (mitochondria)
   Genes: TK2 Closed in the default model.

118. MAR06626, EC 3.1.3.-
   dUMP + H2O => deoxyuridine + Pi  (mitochondria)
   Genes: NT5C or NT5M Closed in the default model.

Genes: DUT, ITPA, CMPK1, DTYMK, ENTPD1, ENTPD3, ENTPD8, CMPK2, TK1, ADK, DCK, ENTPD2, DNM2, DNM1L, EEF1A2, DNM1, EFL1, EEF1A1, GFM2, EEF2, GFM1, CANT1, TUFM, ENTPD5, ENTPD4, ENTPD6, DNM3, UCK1, UCK2, UCKL1, PAPSS1, PAPSS2, TK2, DCTD, DCTPP1, DGUOK, ADA, UPP2, UPP1, GART, NT5C, NT5M, POLE4, POLE3, POLD1, POLD3, POLD2, POLD4, POLA2, POLA1, POLE2, POLE, REV3L, POLQ, POLB, POLI, RFC5, TENT4A, POLK, POLM, POLN, MYBBP1A, POLG, POLL, POLH, POLG2, POLR3G, POLR3GL, PAPOLA, PAPOLG, TENT2, PAPOLB, TUT7, TUT4, TUT1, POLR2J, POLR3B, POLR2B, POLR3E, POLR1H, POLR1A, POLR2E, POLRMT, POLR2F, POLR3H, POLR2C, POLR2I, MTPAP, POLR1B, POLR3F, POLR1E, POLR2D, POLR2K, POLR3A, POLR3K, POLR2H, POLR2G, POLR3D, POLR1C, POLR2L, POLR2A, POLR3C, POLR1D, RAD1, RAD9A, ATRIP, TREX2, TREX1, NT5C2, NT5C1A, NT5C3A, NT5E, NT5C3B, NT5C1B, NT5C1B-RDH14, AK5, AK3, NME1-NME2, NME3, NME4, NME5, NME7, NME6, NME1, NME2, AK9, PDE4A, PDE8A, PDE6C, PDE4C, PDE10A, PDE8B, PDE4D, PDE1A, PDE1B, PDE11A, PDE6A, PDE6B, IL18BP, PDE5A, PDE6H, PDE3B, PDE1C, PDE6D, PDE9A, PDE7B, PDE3A, PDE4B, PDE6G, PDE2A, PDE7A, NUDT5, ADPRM, NUDT9, AICDA, TXNRD2, TXNRD3, TXNRD1, PNP

Subsystem: Nucleotide metabolism